Cardiolipin Biosynthesis CL(16:0/18:1(11Z)/22:5(7Z,10Z,13Z,16Z,19Z)/18:1(11Z)) (SMP0092667, PW093688)

Organism: Rattus norvegicus
Category: Metabolite Pathway / Metabolic

Description
Cardiolipin (CL) is an important component of the inner mitochondrial membrane where it constitutes about 20% of the total lipid composition. It is essential for the optimal function of numerous enzymes that are involved in mitochondrial energy metabolism (Wikipedia). Cardiolipin biosynthesis occurs mainly in the mitochondria, but there also exists an alternative synthesis route for CDP-diacylglycerol that takes place in the endoplasmic reticulum. This second route may supplement this pathway. All membrane-localized enzymes are coloured dark green in the image. First, dihydroxyacetone phosphate (or glycerone phosphate) from glycolysis is used by the cytosolic enzyme glycerol-3-phosphate dehydrogenase [NAD(+)] to synthesize sn-glycerol 3-phosphate. Second, the mitochondrial outer membrane enzyme glycerol-3-phosphate acyltransferase esterifies an acyl-group to the sn-1 position of sn-glycerol 3-phosphate to form 1-acyl-sn-glycerol 3-phosphate (lysophosphatidic acid or LPA). Third, the enzyme 1-acyl-sn-glycerol-3-phosphate acyltransferase converts LPA into phosphatidic acid (PA or 1,2-diacyl-sn-glycerol 3-phosphate) by esterifying an acyl-group to the sn-2 position of the glycerol backbone. PA is then transferred to the inner mitochondrial membrane to continue cardiolipin synthesis. Fourth, magnesium-dependent phosphatidate cytidylyltransferase catalyzes the conversion of PA into CDP-diacylglycerol. Fifth, CDP-diacylglycerol--glycerol-3-phosphate 3-phosphatidyltransferase synthesizes phosphatidylglycerophosphate (PGP). Sixth, phosphatidylglycerophosphatase and protein-tyrosine phosphatase dephosphorylates PGP to form phosphatidylglycerol (PG). Last, cardiolipin synthase catalyzes the synthesis of cardiolipin by transferring a phosphatidyl group from a second CDP-diacylglycerol to PG. It requires a divalent metal cation cofactor.

Proteins
Phosphatidate cytidylyltransferase (Cds2, G3V8W2); Phosphatidylglycerophosphatase and protein-tyrosine phosphatase 1 (Ptpmt1, G3V7B6); CDP-diacylglycerol--glycerol-3-phosphate 3-phosphatidyltransferase (Pgs1, D4A5W8); Cardiolipin synthase (CMP-forming) (Crls1, Q5U2V5); Glycerol-3-phosphate dehydrogenase [NAD(+)] (Gpd1l, D3ZAP9); Glycerol-3-phosphate acyltransferase 2, mitochondrial (Gpat2, D3ZI76); 1-acylglycerol-3-phosphate O-acyltransferase 1

Metabolites
CDP-DG(16:0/18:1(11Z)); CDP-DG(22:5(7Z,10Z,13Z,16Z,19Z)/18:1(11Z)); CL(16:0/18:1(11Z)/22:5(7Z,10Z,13Z,16Z,19Z)/18:1(11Z)); Coenzyme A; Cytidine monophosphate; Cytidine triphosphate; Dihydroxyacetone phosphate; Glycerol 3-phosphate; Hydrogen Ion; LPA(16:0/0:0); NAD; NADH; PA(16:0/18:1(11Z)); PG(16:0/18:1(11Z)); PGP(16:0/18:1(11Z)); Palmityl-CoA; Phosphate; Pyrophosphate; Water; cis-Vaccenoyl-CoA

Reactions and transport
1. NADH + Dihydroxyacetone phosphate + Hydrogen Ion => NAD + Glycerol 3-phosphate; enzyme: Glycerol-3-phosphate dehydrogenase [NAD(+)], cytoplasmic (Gpd1l)
2. Palmityl-CoA + Glycerol 3-phosphate => Coenzyme A + LPA(16:0/0:0); enzyme: Glycerol-3-phosphate acyltransferase 2, mitochondrial (Gpat2)
3. LPA(16:0/0:0) + cis-Vaccenoyl-CoA => Coenzyme A + PA(16:0/18:1(11Z)); enzyme: 1-acylglycerol-3-phosphate O-acyltransferase 1
4. Transport: PA(16:0/18:1(11Z)) [Mitochondrial Outer Membrane] => PA(16:0/18:1(11Z)) [Mitochondrial Inner Membrane]
5. Cytidine triphosphate + PA(16:0/18:1(11Z)) => CDP-DG(16:0/18:1(11Z)) + Pyrophosphate; enzyme: Phosphatidate cytidylyltransferase (Cds2); EC 2.7.7.41
6. CDP-DG(16:0/18:1(11Z)) + Glycerol 3-phosphate => Cytidine monophosphate + PGP(16:0/18:1(11Z)); enzyme: CDP-diacylglycerol--glycerol-3-phosphate 3-phosphatidyltransferase (Pgs1); EC 2.7.8.5
7. Water + PGP(16:0/18:1(11Z)) => PG(16:0/18:1(11Z)) + Phosphate; enzyme: Phosphatidylglycerophosphatase and protein-tyrosine phosphatase 1 (Ptpmt1)
8. CDP-DG(22:5(7Z,10Z,13Z,16Z,19Z)/18:1(11Z)) + PG(16:0/18:1(11Z)) => Cytidine monophosphate + CL(16:0/18:1(11Z)/22:5(7Z,10Z,13Z,16Z,19Z)/18:1(11Z)); enzyme: Cardiolipin synthase (CMP-forming) (Crls1)

Linked pathways
Glycolysis via Dihydroxyacetone phosphate

References
PMID 15057822, PMID 22673903, PMID 15489334, PMID 15632090